Drug metabolism - cytochrome P450 in Levilactobacillus brevis
Subsystem of 1580.66 (emmamglass/ProbioticsAndWomensHealth), a genome-scale metabolic model of Levilactobacillus brevis. It holds 3 reactions and 7 genes.
The model file names no subsystems; reactions are grouped by the subsystem or pathway that their identifiers have in BiGG, VMH, KEGG or MetaCyc, so a group may be only a fragment of its pathway.
The model names genes by KEGG entries, such as lbk:LVISKB_0260. These are probably homologs, not this organism's own genes.

reaction | equation | compartment | EC | gene rule | PMID
rxn11834_c: 2-phenyl-1,3-propanediol monocarbamate:NAD+ oxidoreductase | 2-Phenyl-1,3-propanediol monocarbamate + NAD <=> 3-Carbamoyl-2-phenylpropionaldehyde + NADH + H+ | cytosol | 1.1.1.1 | lbk:LVISKB_0260 or lre:Lreu_1589 or lpj:JDM1_0090 or lbr:LVIS_1019 or lca:LSEI_2787 or spei:EHW89_08225 or reh:H16_B1699 | -
rxn11838_c: 4-hydroxy-5-phenyltetrahydro-1,3-oxazin-2-one:NAD+ oxidoreductase | 4-Hydroxy-5-phenyltetrahydro-1,3-oxazin-2-one + NAD => 5-Phenyl-1,3-oxazinane-2,4-dione + NADH + H+ | cytosol | 1.1.1.1 | lbk:LVISKB_0260 or lre:Lreu_1589 or lpj:JDM1_0090 or lbr:LVIS_1019 or lca:LSEI_2787 or spei:EHW89_08225 or reh:H16_B1699 | -
rxn11809_c: alcophosphamide:NAD+ oxidoreductase | Aldophosphamide + NADH + H+ <=> Alcophosphamide + NAD | cytosol | 1.1.1.1 | lbk:LVISKB_0260 or lre:Lreu_1589 or lpj:JDM1_0090 or lbr:LVIS_1019 or lca:LSEI_2787 or spei:EHW89_08225 or reh:H16_B1699 | -